Transport, Mitochondrial in Homo sapiens
Subsystem of RECON1_biomass (MarindeMasLab/22123-computational-precision-medicine-course), a genome-scale metabolic model of Homo sapiens. It holds 189 reactions and 30 genes.
The model file names no subsystems; reactions are grouped by the subsystem or pathway that their identifiers have in BiGG, VMH, KEGG or MetaCyc, so a group may be only a fragment of its pathway.

1. 4 aminobutanoate mitochondrial transport via diffusion
   4-Aminobutanoate [cytosol] <=> 4-Aminobutanoate [mitochondria]

2. 3-amino-isobutyrate transport, mitochondrial
   L-3-Amino-isobutanoate [mitochondria] => L-3-Amino-isobutanoate [cytosol]

3. 4-methyl-2-oxopentanoate mitochondrial transport  via proton symport
   4-Methyl-2-oxopentanoate [cytosol] + H+ [cytosol] => 4-Methyl-2-oxopentanoate [mitochondria] + H+ [mitochondria]

4. 5-glutamyl-THF transport,m mitochondrial
   Pentaglutamyl folate (THF) [mitochondria] => Pentaglutamyl folate (THF) [cytosol]

5. 6-glutamyl-DHF transport,m mitochondrial
   Haxglutamyl folate (DHF) [mitochondria] => Haxglutamyl folate (DHF) [cytosol]

6. 6-glutamyl-THF transport,m mitochondrial
   Hexaglutamyl folate (THF) [mitochondria] => Hexaglutamyl folate (THF) [cytosol]

7. 3-methyl-2-oxobutanoate mitochondrial transport via proton symport
   3-Methyl-2-oxobutanoate [cytosol] + H+ [cytosol] => 3-Methyl-2-oxobutanoate [mitochondria] + H+ [mitochondria]

8. 7-glutamyl-DHF transport,m mitochondrial
   Heptaglutamyl folate (DHF) [mitochondria] => Heptaglutamyl folate (DHF) [cytosol]

9. 7-glutamyl-10FTHF transport, mitochondrial
   10-formyltetrahydrofolate-[Glu](7) [mitochondria] => 10-formyltetrahydrofolate-[Glu](7) [cytosol]

10. 7-glutamyl-THF transport,m mitochondrial
   Heptaglutamyl folate (THF) [mitochondria] => Heptaglutamyl folate (THF) [cytosol]

11. 3-Methyl-2-oxopentanoate mitochondrial transport via proton symport
   (S)-3-Methyl-2-oxopentanoate [cytosol] + H+ [cytosol] => (S)-3-Methyl-2-oxopentanoate [mitochondria] + H+ [mitochondria]

12. 10-Formyltetrahydrofolate mitochondrial transport via diffusion
   10-Formyltetrahydrofolate [cytosol] <=> 10-Formyltetrahydrofolate [mitochondria]

13. 11-deoxycortisol intracellular transport
   11docrtsl c [cytosol] <=> 11docrtsl c [mitochondria]

14. 5-glutamyl-10FTHF transport, mitochondrial
   10-formyltetrahydrofolate-[Glu](5) [mitochondria] => 10-formyltetrahydrofolate-[Glu](5) [cytosol]

15. 6-glutamyl-10FTHF transport, mitochondrial
   10-formyltetrahydrofolate-[Glu](6) [mitochondria] => 10-formyltetrahydrofolate-[Glu](6) [cytosol]

16. 11-deoxycorticosterone intracellular transport
   11-Deoxycorticosterone [cytosol] <=> 11-Deoxycorticosterone [mitochondria]

17. Aminoacetone transport (mitochondrial)
   Aminoacetone [mitochondria] => Aminoacetone [cytosol]

18. 24,25-Dihydroxyvitamin D2 transport from mitochondria
   24R,25-Dihyoxyvitamin D2 [mitochondria] => 24R,25-Dihyoxyvitamin D2 [cytosol]

19. 24,25-Dihydroxyvitamin D3 transport from mitochondria
   24R,25-Dihydroxyvitamin D3 [mitochondria] => 24R,25-Dihydroxyvitamin D3 [cytosol]

20. Acetoacetate mitochondrial transport via H+ symport
   Acetoacetate [cytosol] + H+ [cytosol] <=> Acetoacetate [mitochondria] + H+ [mitochondria]
   Genes: SLC16A1

21. Acetaldehyde mitochondrial diffusion
   Acetaldehyde [mitochondria] <=> Acetaldehyde [cytosol]

22. O acetylcarnintine transport into mitochondria via diffusion
   O Acetylcarnitine [cytosol] => O Acetylcarnitine [mitochondria]
   Genes: SLC25A20

23. Acetone mitochondrial transport via proton symport
   Acetone [cytosol] + H+ [cytosol] <=> Acetone [mitochondria] + H+ [mitochondria]
   Genes: SLC16A1

24. Acetate mitochondrial transport via proton symport
   Acetate [cytosol] + H+ [cytosol] <=> Acetate [mitochondria] + H+ [mitochondria]

25. Equilibrative nucleoside transporter, mitochondrial
   Adenosine [cytosol] <=> Adenosine [mitochondria]
   Genes: SLC29A1

26. Aldosterone intracellular transport
   Aldstrn c [cytosol] <=> Aldstrn c [mitochondria]

27. S-Adenosyl-L-methionine reversible transport, mitochondrial
   S-Adenosyl-L-homocysteine [mitochondria] + S-Adenosyl-L-methionine [cytosol] <=> S-Adenosyl-L-homocysteine [cytosol] + S-Adenosyl-L-methionine [mitochondria]
   Genes: SLC25A26 or SLC25A26 or SLC25A26

28. ADP/ATP transporter, mitochondrial, EC 2.7.4.6
   ADP [cytosol] + ATP [mitochondria] => ADP [mitochondria] + ATP [cytosol]
   Genes: SLC25A6 or SLC25A5 or SLC25A4

29. Beta-alanine transport, mitochondria
   Beta-Alanine [cytosol] <=> Beta-Alanine [mitochondria]

30. (R)-3-Hydroxybutanoate mitochondrial transport via H+ symport
   (R)-3-Hydroxybutanoate [cytosol] + H+ [cytosol] <=> (R)-3-Hydroxybutanoate [mitochondria] + H+ [mitochondria]

31. Cob(II)alamine transport, mitochondrial
   Cob II alamin C62H88CoN13O14P [cytosol] => Cob II alamin C62H88CoN13O14P [mitochondria]
   Genes: MMAA

32. Calcitroic acid transport from mitochondria
   Calcitroic acid (D3) [mitochondria] => Calcitroic acid (D3) [cytosol]

33. Intracellular transport
   CDP diacylglycerol (homo sapiens) [cytosol] <=> CDP diacylglycerol (homo sapiens) [mitochondria]

34. Choline transport via diffusion (cytosol to mitochondria)
   Choline [cytosol] <=> Choline [mitochondria]

35. Cholesterol intracellular transport
   Chsterol c [lysosome] <=> Chsterol c [mitochondria]
   Genes: STARD3

36. Cholesterol intracellular transport
   Chsterol c [endoplasmic reticulum] <=> Chsterol c [mitochondria]

37. Cholesterol intracellular transport
   Chsterol c [cytosol] <=> Chsterol c [mitochondria]

38. Citrate transport  mitochondrial
   Citrate [cytosol] + Phosphoenolpyruvate [mitochondria] <=> Citrate [mitochondria] + Phosphoenolpyruvate [cytosol]
   Genes: SLC25A1

39. Citrate transport  mitochondrial
   Citrate [cytosol] + L-Malate [mitochondria] <=> Citrate [mitochondria] + L-Malate [cytosol]
   Genes: SLC25A1

40. Dicarboxylate/tricarboxylate carrier (mal:akg), mitochondrial
   2-Oxoglutarate [mitochondria] + L-Malate [cytosol] <=> 2-Oxoglutarate [cytosol] + L-Malate [mitochondria]
   Genes: SLC25A11

41. Malate:sulfite antiport, mitochondrial
   L-Malate [cytosol] + Sulfite [mitochondria] <=> L-Malate [mitochondria] + Sulfite [cytosol]
   Genes: SLC25A10

42. Malate:sulfate antiport, mitochondrial
   L-Malate [cytosol] + Sulfate [mitochondria] <=> L-Malate [mitochondria] + Sulfate [cytosol]
   Genes: SLC25A10

43. Malate:thiosulfate antiport, mitochondrial
   L-Malate [cytosol] + Thiosulfate [mitochondria] <=> L-Malate [mitochondria] + Thiosulfate [cytosol]
   Genes: SLC25A10

44. Malate transport  mitochondrial
   L-Malate [cytosol] + Phosphate [mitochondria] <=> L-Malate [mitochondria] + Phosphate [cytosol]
   Genes: SLC25A10

45. Fumarate:thiosulfate antiport, mitochondrial
   Fumarate [cytosol] + Thiosulfate [mitochondria] <=> Fumarate [mitochondria] + Thiosulfate [cytosol]
   Genes: SLC25A10

46. Fumarate:sulfite antiport, mitochondrial
   Fumarate [cytosol] + Sulfite [mitochondria] <=> Fumarate [mitochondria] + Sulfite [cytosol]
   Genes: SLC25A10

47. Fumarate:sulfate antiport, mitochondrial
   Fumarate [cytosol] + Sulfate [mitochondria] <=> Fumarate [mitochondria] + Sulfate [cytosol]
   Genes: SLC25A10

48. Fumarate transport, mitochondrial
   Fumarate [cytosol] + Phosphate [mitochondria] <=> Fumarate [mitochondria] + Phosphate [cytosol]
   Genes: SLC25A10

49. Cyanide transport via diffusion (mitochondrial)
   Hydrogen cyanide [cytosol] <=> Hydrogen cyanide [mitochondria]

50. Cytidine facilated transport in mitochondria
   Cytidine [cytosol] <=> Cytidine [mitochondria]
   Genes: SLC29A1

51. Dimethylglycine transport via diffusion (cytosol to mitochondria)
   N,N-Dimethylglycine [cytosol] <=> N,N-Dimethylglycine [mitochondria]

52. DATP transport via ADP antiport
   ADP [mitochondria] + DATP [cytosol] => ADP [cytosol] + DATP [mitochondria]
   Genes: SLC25A19

53. DATP transport via ATP antiport
   ATP [mitochondria] + DATP [cytosol] => ATP [cytosol] + DATP [mitochondria]
   Genes: SLC25A19

54. Biotin reversible transport via proton symport, mitochondria
   Biotin [cytosol] + H+ [cytosol] <=> Biotin [mitochondria] + H+ [mitochondria]
   Genes: SLC16A1

55. Butyrate mitochondrial transport via proton symport, reversible
   Butyrate (n-C4:0) [cytosol] + H+ [cytosol] <=> Butyrate (n-C4:0) [mitochondria] + H+ [mitochondria]
   Genes: SLC16A1

56. CO2 transport  diffusion   mitochondrial
   CO2 [cytosol] <=> CO2 [mitochondria]

57. CoA transporter  mitochondrial   irreversible
   Coenzyme A [cytosol] <=> Coenzyme A [mitochondria]
   Genes: SLC25A16

58. L carnitine transport out of mitochondria via diffusion
   L-Carnitine [mitochondria] => L-Carnitine [cytosol]
   Genes: SLC25A20

59. Cortisol intracellular transport
   Crtsl c [cytosol] <=> Crtsl c [mitochondria]

60. Corticosterone intracellular transport
   Corticosterone [cytosol] <=> Corticosterone [mitochondria]

61. Lipid, flip-flop intracellular transport
   All trans Decaprenyl diphosphate [cytosol] <=> All trans Decaprenyl diphosphate [mitochondria]

62. Deoyguanosine transport in mitochondria
   Deoxyguanosine [cytosol] <=> Deoxyguanosine [mitochondria]

63. Dihydrofolate reversible mitochondrial transport
   7,8-Dihydrofolate [cytosol] <=> 7,8-Dihydrofolate [mitochondria]

64. DUTP transport via ADP antiport
   ADP [mitochondria] + DUTP [cytosol] => ADP [cytosol] + DUTP [mitochondria]
   Genes: SLC25A19

65. DUTP transport via ATP antiport
   ATP [mitochondria] + DUTP [cytosol] => ATP [cytosol] + DUTP [mitochondria]
   Genes: SLC25A19

66. DTTP transport via ATP antiport
   ATP [mitochondria] + DTTP [cytosol] => ATP [cytosol] + DTTP [mitochondria]
   Genes: SLC25A19

67. DTTP transport via ADP antiport
   ADP [mitochondria] + DTTP [cytosol] => ADP [cytosol] + DTTP [mitochondria]
   Genes: SLC25A19

68. DCTP transport via ADP antiport
   ADP [mitochondria] + DCTP [cytosol] => ADP [cytosol] + DCTP [mitochondria]
   Genes: SLC25A19

69. DCTP transport via ATP antiport
   ATP [mitochondria] + DCTP [cytosol] => ATP [cytosol] + DCTP [mitochondria]
   Genes: SLC25A19

70. DGTP transport via ATP antiport
   ATP [mitochondria] + DGTP [cytosol] => ATP [cytosol] + DGTP [mitochondria]
   Genes: SLC25A19

71. DGTP transport via ADP antiport
   ADP [mitochondria] + DGTP [cytosol] => ADP [cytosol] + DGTP [mitochondria]
   Genes: SLC25A19

72. D lactate transport  mitochondrial
   H+ [cytosol] + D-Lactate [cytosol] <=> H+ [mitochondria] + D-Lactate [mitochondria]
   Genes: SLC16A1

73. Arginine mitochondrial transport via ornithine carrier
   L-Arginine [cytosol] + H+ [mitochondria] <=> L-Arginine [mitochondria] + H+ [cytosol]
   Genes: SLC25A15 or SLC25A2

74. Formaldehyde transport via diffusion (mitochondrial)
   Formaldehyde [mitochondria] <=> Formaldehyde [cytosol]

75. L-asparagine transport, mitochondrial
   L-Asparagine [cytosol] => L-Asparagine [mitochondria]

76. Iron (II) transport
   Fe2+ [cytosol] + H+ [cytosol] => Fe2+ [mitochondria] + H+ [mitochondria]

77. Formate mitochondrial transport
   Formate [mitochondria] <=> Formate [cytosol]

78. L-glutamine transport via electroneutral transporter
   L-Glutamine [cytosol] => L-Glutamine [mitochondria]

79. Glycine passive transport to mitochondria
   Glycine [cytosol] <=> Glycine [mitochondria]

80. Amino acid transporter (glu-L), mitochondrial
   L-Glutamate [cytosol] + H+ [cytosol] <=> L-Glutamate [mitochondria] + H+ [mitochondria]
   Genes: SLC25A12 or SLC25A13 or SLC25A22 or SLC25A18

81. Glyoxylate transport, mitochondrial
   Glyoxylate [cytosol] <=> Glyoxylate [mitochondria]

82. Glycine betaine transport via diffusion (mitochondria to cytosol)
   Glycine betaine [mitochondria] <=> Glycine betaine [cytosol]

83. Glycerol 3 phosphate shuttle
   Glycerol 3-phosphate [cytosol] => Glycerol 3-phosphate [mitochondria]

84. Guanosine facilated transport in mitochondria
   Guanosine [cytosol] <=> Guanosine [mitochondria]
   Genes: SLC29A1

85. Glycerol transport
   Glycerol [cytosol] <=> Glycerol [mitochondria]

86. Hydrogen peroxide transport via diffusion, mitochondria
   Hydrogen peroxide [cytosol] <=> Hydrogen peroxide [mitochondria]

87. H2O transport  mitochondrial
   H2O [cytosol] <=> H2O [mitochondria]
   Genes: AQP8

88. Hydroxymethylglutaryl CoA reversible mitochondrial transport
   Hydroxymethylglutaryl CoA [cytosol] <=> Hydroxymethylglutaryl CoA [mitochondria]

89. Uncoupling protein
   H+ [cytosol] => H+ [mitochondria]
   Genes: UCP2 or UCP1 or UCP3 or UCP3 or SLC25A14 or SLC25A27 or SLC25A14

90. Isoleucine transport from mitochondria to cytosol
   L-Isoleucine [mitochondria] <=> L-Isoleucine [cytosol]

91. Inosine facilated transport in mitochondria
   Inosine [cytosol] <=> Inosine [mitochondria]
   Genes: SLC29A1

92. L-lactate transport via diffusion (cytosol to mitochondria)
   L-Lactate [cytosol] => L-Lactate [mitochondria]
   Genes: AQP9

93. Lysine mitochondrial transport via ornithine carrier
   H+ [mitochondria] + L-Lysine [cytosol] <=> H+ [cytosol] + L-Lysine [mitochondria]
   Genes: SLC25A15 or SLC25A2

94. L lactate transport  mitochondrial
   H+ [cytosol] + L-Lactate [cytosol] => H+ [mitochondria] + L-Lactate [mitochondria]
   Genes: SLC16A1

95. N-acetyl-L-aspartate transport (mitochondria to cytosol)
   N-Acetyl-L-aspartate [mitochondria] => N-Acetyl-L-aspartate [cytosol]

96. Leucine mitochondrial transport
   L-Leucine [cytosol] <=> L-Leucine [mitochondria]

97. Superoxide anion transport via diffusion (mitochondria)
   Superoxide anion [cytosol] <=> Superoxide anion [mitochondria]

98. O2 transport  diffusion
   O2 [cytosol] <=> O2 [mitochondria]

99. Octanoyl-CoA transport, diffusion
   Octanoyl-CoA (n-C8:0CoA) [cytosol] => Octanoyl-CoA (n-C8:0CoA) [mitochondria]

100. Ornithine mitochondrial transport via proton antiport
   H+ [cytosol] + Ornithine [mitochondria] <=> H+ [mitochondria] + Ornithine [cytosol]
   Genes: SLC25A15 or SLC25A2

101. Ornithine mitochondrial transport exchange with citruline
   L-Citrulline [cytosol] + H+ [cytosol] + Ornithine [mitochondria] <=> L-Citrulline [mitochondria] + H+ [mitochondria] + Ornithine [cytosol]
   Genes: SLC25A15 or SLC25A2

102. Citrulline transport via diffusion, mitochondria
   L-Citrulline [mitochondria] <=> L-Citrulline [cytosol]
   Genes: SLC25A15 or SLC25A2

103. Phosphatidylethanolamine flippase
   ATP [cytosol] + H2O [cytosol] + Phosphatidylethanolamine (homo sapiens) [cytosol] => ADP [cytosol] + H+ [cytosol] + Phosphatidylethanolamine (homo sapiens) [mitochondria] + Phosphate [cytosol]
   Genes: ATP8A1 or ATP10A

104. Phosphatidylethanolamine scramblase
   Phosphatidylethanolamine (homo sapiens) [cytosol] <=> Phosphatidylethanolamine (homo sapiens) [mitochondria]

105. Protoheme transport (mitochondria)
   Protoheme [mitochondria] <=> Protoheme [cytosol]

106. Phosphate transporter  mitochondrial
   H+ [cytosol] + Phosphate [cytosol] <=> H+ [mitochondria] + Phosphate [mitochondria]
   Genes: SLC25A3 or SLC25A3 or SLC25A3 or SLC25A3

107. L proline transport  mitochondrial
   L-Proline [cytosol] <=> L-Proline [mitochondria]

108. Propanoate transport, mitochondria
   Propionate (n-C3:0) [cytosol] => Propionate (n-C3:0) [mitochondria]

109. Phosphatidylserine flippase
   ATP [cytosol] + H2O [cytosol] + Phosphatidylserine (homo sapiens) [cytosol] => ADP [cytosol] + H+ [cytosol] + Phosphate [cytosol] + Phosphatidylserine (homo sapiens) [mitochondria]
   Genes: ATP8A1 or ATP10A

110. Pregnenolone intracellular transport
   Prgnlone c [cytosol] <=> Prgnlone c [mitochondria]

111. Pyridoxamine 5'-phosphate transport via diffusion, mitochondrial
   Pyridoxamine 5'-phosphate [cytosol] <=> Pyridoxamine 5'-phosphate [mitochondria]

112. Pyruvate mitochondrial transport via proton symport
   H+ [cytosol] + Pyruvate [cytosol] => H+ [mitochondria] + Pyruvate [mitochondria]
   Genes: SLC16A1

113. Pyridoxal 5'-phosphate transport via diffusion, mitochondrial
   Pyridoxal 5'-phosphate [cytosol] <=> Pyridoxal 5'-phosphate [mitochondria]

114. Phosphatidylcholine flippase
   ATP [cytosol] + H2O [cytosol] + Phosphatidylcholine (homo sapiens) [mitochondria] => ADP [cytosol] + H+ [cytosol] + Phosphatidylcholine (homo sapiens) [cytosol] + Phosphate [cytosol]
   Genes: ATP10A

115. Sarcosine transport (mitochondrial)
   Sarcosine [cytosol] => Sarcosine [mitochondria]

116. Succinate transport  mitochondrial
   Phosphate [mitochondria] + Succinate [cytosol] <=> Phosphate [cytosol] + Succinate [mitochondria]
   Genes: SLC25A10

117. Thiamine transport in via proton symport, mitochondrial
   H+ [cytosol] + Thiamin [cytosol] => H+ [mitochondria] + Thiamin [mitochondria]

118. Thiocyanate transport via diffusion (mitochondrial)
   Thiocyanate [mitochondria] => Thiocyanate [cytosol]

119. 5,6,7,8-Tetrahydrofolate transport, diffusion, mitochondrial
   5,6,7,8-Tetrahydrofolate [cytosol] <=> 5,6,7,8-Tetrahydrofolate [mitochondria]

120. Thiamine monophosphate transport, mitochondrial
   Hydroxide ion [mitochondria] + Thiamin monophosphate [cytosol] <=> Hydroxide ion [cytosol] + Thiamin monophosphate [mitochondria]

121. Thiamine diphosphate transport in via anion antiport, mitochondria
   2 Hydroxide ion [mitochondria] + Thiamine diphosphate [cytosol] => 2 Hydroxide ion [cytosol] + Thiamine diphosphate [mitochondria]

122. Thymd transport
   Thymidine [cytosol] <=> Thymidine [mitochondria]
   Genes: SLC29A1

123. Uridine facilated transport in mitochondria
   Uridine [cytosol] <=> Uridine [mitochondria]
   Genes: SLC29A1

124. Valine reversible mitochondrial transport
   L-Valine [cytosol] <=> L-Valine [mitochondria]

125. Vitamin D2 transport from mitochondria
   Vitamin D2; ergocalciferol [mitochondria] <=> Vitamin D2; ergocalciferol [cytosol]

126. 27 hydroxy cholesterol transport
   27-Hydroxycholesterol [endoplasmic reticulum] <=> 27-Hydroxycholesterol [mitochondria]

127. Lipid, flip-flop intracellular transport
   3alpha,7alpha-Dihydroxy-5beta-cholestane [cytosol] <=> 3alpha,7alpha-Dihydroxy-5beta-cholestane [mitochondria]

128. Lipid, flip-flop intracellular transport
   3alpha,7alpha,12alpha-Trihydroxy-5beta-cholestane [cytosol] <=> 3alpha,7alpha,12alpha-Trihydroxy-5beta-cholestane [mitochondria]

129. 25-hydroxyvitamin D2 transport in mitochondria
   25-Hydroxyvitamin D2 [cytosol] => 25-Hydroxyvitamin D2 [mitochondria]

130. 25-hydroxyvitamin D2 transport from mitochondria
   25-Hydroxyvitamin D2 [mitochondria] => 25-Hydroxyvitamin D2 [cytosol]

131. 25-hydroxyvitamin D3 transport in mitochondria
   25-Hydroxyvitamin D3 [cytosol] => 25-Hydroxyvitamin D3 [mitochondria]

132. 25-hydroxyvitamin D3 transport from mitochondria
   25-Hydroxyvitamin D3 [mitochondria] => 25-Hydroxyvitamin D3 [cytosol]

133. Cysteinesulfinate-aspartate mitochondrial shuttle
   3-Sulfino-L-alanine [mitochondria] + L-Aspartate [cytosol] <=> 3-Sulfino-L-alanine [cytosol] + L-Aspartate [mitochondria]
   Genes: SLC25A12 or SLC25A13

134. Aspartate-glutamate mitochondrial shuttle
   L-Aspartate [mitochondria] + L-Glutamate [cytosol] + H+ [cytosol] => L-Aspartate [cytosol] + L-Glutamate [mitochondria] + H+ [mitochondria]
   Genes: SLC25A13 or SLC25A12

135. DADP transport via dCDP antiport
   DADP [cytosol] + DCDP [mitochondria] => DADP [mitochondria] + DCDP [cytosol]
   Genes: SLC25A19

136. DUDP transport via dADP antiport
   DADP [mitochondria] + DUDP [cytosol] => DADP [cytosol] + DUDP [mitochondria]
   Genes: SLC25A19

137. DADP transport via dGDP antiport
   DADP [cytosol] + DGDP [mitochondria] => DADP [mitochondria] + DGDP [cytosol]
   Genes: SLC25A19

138. DTDP transport via dADP antiport
   DADP [mitochondria] + DTDP [cytosol] => DADP [cytosol] + DTDP [mitochondria]
   Genes: SLC25A19

139. DADP transport via ADP antiport
   ADP [mitochondria] + DADP [cytosol] => ADP [cytosol] + DADP [mitochondria]
   Genes: SLC25A19

140. DCDP transport via dADP antiport
   DADP [mitochondria] + DCDP [cytosol] => DADP [cytosol] + DCDP [mitochondria]
   Genes: SLC25A19

141. DADP transport via ATP antiport
   ATP [mitochondria] + DADP [cytosol] => ATP [cytosol] + DADP [mitochondria]
   Genes: SLC25A19

142. DGDP transport via dADP antiport
   DADP [mitochondria] + DGDP [cytosol] => DADP [cytosol] + DGDP [mitochondria]
   Genes: SLC25A19

143. DADP transport via dUDP antiport
   DADP [cytosol] + DUDP [mitochondria] => DADP [mitochondria] + DUDP [cytosol]
   Genes: SLC25A19

144. DUTP transport via dADP antiport
   DADP [mitochondria] + DUTP [cytosol] => DADP [cytosol] + DUTP [mitochondria]
   Genes: SLC25A19

145. DADP transport via dTDP antiport
   DADP [cytosol] + DTDP [mitochondria] => DADP [mitochondria] + DTDP [cytosol]
   Genes: SLC25A19

146. DTTP transport via dADP antiport
   DADP [mitochondria] + DTTP [cytosol] => DADP [cytosol] + DTTP [mitochondria]
   Genes: SLC25A19

147. DCTP transport via dADP antiport
   DADP [mitochondria] + DCTP [cytosol] => DADP [cytosol] + DCTP [mitochondria]
   Genes: SLC25A19

148. DGTP transport via dADP antiport
   DADP [mitochondria] + DGTP [cytosol] => DADP [cytosol] + DGTP [mitochondria]
   Genes: SLC25A19

149. Deoxynucleotide carrier (datp), mitochondrial
   DADP [mitochondria] + DATP [cytosol] => DADP [cytosol] + DATP [mitochondria]
   Genes: SLC25A19

150. DTDP transport via ATP antiport
   ATP [mitochondria] + DTDP [cytosol] => ATP [cytosol] + DTDP [mitochondria]
   Genes: SLC25A19

151. DUDP transport via dTDP antiport
   DTDP [mitochondria] + DUDP [cytosol] => DTDP [cytosol] + DUDP [mitochondria]
   Genes: SLC25A19

152. DTDP transport via ADP antiport
   ADP [mitochondria] + DTDP [cytosol] => ADP [cytosol] + DTDP [mitochondria]
   Genes: SLC25A19

153. DCDP transport via dTDP antiport
   DCDP [cytosol] + DTDP [mitochondria] => DCDP [mitochondria] + DTDP [cytosol]
   Genes: SLC25A19

154. DUDP transport via dCDP antiport
   DCDP [mitochondria] + DUDP [cytosol] => DCDP [cytosol] + DUDP [mitochondria]
   Genes: SLC25A19

155. DCDP transport via dUDP antiport
   DCDP [cytosol] + DUDP [mitochondria] => DCDP [mitochondria] + DUDP [cytosol]
   Genes: SLC25A19

156. DTDP transport via dCDP antiport
   DCDP [mitochondria] + DTDP [cytosol] => DCDP [cytosol] + DTDP [mitochondria]
   Genes: SLC25A19

157. DCDP transport via dGDP antiport
   DCDP [cytosol] + DGDP [mitochondria] => DCDP [mitochondria] + DGDP [cytosol]
   Genes: SLC25A19

158. DGDP transport via dCDP antiport
   DCDP [mitochondria] + DGDP [cytosol] => DCDP [cytosol] + DGDP [mitochondria]
   Genes: SLC25A19

159. DCDP transport via ADP antiport
   ADP [mitochondria] + DCDP [cytosol] => ADP [cytosol] + DCDP [mitochondria]
   Genes: SLC25A19

160. DATP transport via dCDP antiport
   DATP [cytosol] + DCDP [mitochondria] => DATP [mitochondria] + DCDP [cytosol]
   Genes: SLC25A19

161. DCDP transport via ATP antiport
   ATP [mitochondria] + DCDP [cytosol] => ATP [cytosol] + DCDP [mitochondria]
   Genes: SLC25A19

162. DUTP transport via dCDP antiport
   DCDP [mitochondria] + DUTP [cytosol] => DCDP [cytosol] + DUTP [mitochondria]
   Genes: SLC25A19

163. DTTP transport via dCDP antiport
   DCDP [mitochondria] + DTTP [cytosol] => DCDP [cytosol] + DTTP [mitochondria]
   Genes: SLC25A19

164. Deoxynucleotide carrier (dctp), mitochondrial
   DCDP [mitochondria] + DCTP [cytosol] => DCDP [cytosol] + DCTP [mitochondria]
   Genes: SLC25A19

165. DGTP transport via dCDP antiport
   DCDP [mitochondria] + DGTP [cytosol] => DCDP [cytosol] + DGTP [mitochondria]
   Genes: SLC25A19

166. DUDP transport via dGDP antiport
   DGDP [mitochondria] + DUDP [cytosol] => DGDP [cytosol] + DUDP [mitochondria]
   Genes: SLC25A19

167. DGDP transport via ATP antiport
   ATP [mitochondria] + DGDP [cytosol] => ATP [cytosol] + DGDP [mitochondria]
   Genes: SLC25A19

168. DTDP transport via dGTP antiport
   DGDP [mitochondria] + DTDP [cytosol] => DGDP [cytosol] + DTDP [mitochondria]
   Genes: SLC25A19

169. DGDP transport via dUDP antiport
   DGDP [cytosol] + DUDP [mitochondria] => DGDP [mitochondria] + DUDP [cytosol]
   Genes: SLC25A19

170. DUTP transport via dGDP antiport
   DGDP [mitochondria] + DUTP [cytosol] => DGDP [cytosol] + DUTP [mitochondria]
   Genes: SLC25A19

171. DGDP transport via dTDP antiport
   DGDP [cytosol] + DTDP [mitochondria] => DGDP [mitochondria] + DTDP [cytosol]
   Genes: SLC25A19

172. DTTP transport via dGDP antiport
   DGDP [mitochondria] + DTTP [cytosol] => DGDP [cytosol] + DTTP [mitochondria]
   Genes: SLC25A19

173. DCTP transport via dGDP antiport
   DCTP [cytosol] + DGDP [mitochondria] => DCTP [mitochondria] + DGDP [cytosol]
   Genes: SLC25A19

174. DGTP transport via dGDP antiport
   DGDP [mitochondria] + DGTP [cytosol] => DGDP [cytosol] + DGTP [mitochondria]
   Genes: SLC25A19

175. DATP transport via dGDP antiport
   DATP [cytosol] + DGDP [mitochondria] => DATP [mitochondria] + DGDP [cytosol]
   Genes: SLC25A19

176. DTDP transport via dUDP antiport
   DTDP [cytosol] + DUDP [mitochondria] => DTDP [mitochondria] + DUDP [cytosol]
   Genes: SLC25A19

177. DUTP transport via dTDP antiport
   DTDP [mitochondria] + DUTP [cytosol] => DTDP [cytosol] + DUTP [mitochondria]
   Genes: SLC25A19

178. Deoxynucleotide carrier (dttp), mitochondrial
   DTDP [mitochondria] + DTTP [cytosol] => DTDP [cytosol] + DTTP [mitochondria]
   Genes: SLC25A19

179. DATP transport via dTDP antiport
   DATP [cytosol] + DTDP [mitochondria] => DATP [mitochondria] + DTDP [cytosol]
   Genes: SLC25A19

180. DGTP transport via dTDP antiport
   DGTP [cytosol] + DTDP [mitochondria] => DGTP [mitochondria] + DTDP [cytosol]
   Genes: SLC25A19

181. DUDP transport via ADP antiport
   ADP [mitochondria] + DUDP [cytosol] => ADP [cytosol] + DUDP [mitochondria]
   Genes: SLC25A19

182. DUTP transport via dUDP antiport
   DUDP [mitochondria] + DUTP [cytosol] => DUDP [cytosol] + DUTP [mitochondria]
   Genes: SLC25A19

183. DUDP transport via ATP antiport
   ATP [mitochondria] + DUDP [cytosol] => ATP [cytosol] + DUDP [mitochondria]
   Genes: SLC25A19

184. DTTP transport via dUDP antiport
   DTTP [cytosol] + DUDP [mitochondria] => DTTP [mitochondria] + DUDP [cytosol]
   Genes: SLC25A19

185. DATP transport via dUDP antiport
   DATP [cytosol] + DUDP [mitochondria] => DATP [mitochondria] + DUDP [cytosol]
   Genes: SLC25A19

186. DCTP transport via dUDP antiport
   DCTP [cytosol] + DUDP [mitochondria] => DCTP [mitochondria] + DUDP [cytosol]
   Genes: SLC25A19

187. DGTP transport via dUDP antiport
   DGTP [cytosol] + DUDP [mitochondria] => DGTP [mitochondria] + DUDP [cytosol]
   Genes: SLC25A19

188. Vitamin D3 transport from mitochondria
   Calciol; (+)-Vitamin D3 [mitochondria] => Calciol; (+)-Vitamin D3 [cytosol]

189. Vitamin D3 transport in mitochondria
   Calciol; (+)-Vitamin D3 [cytosol] => Calciol; (+)-Vitamin D3 [mitochondria]

Genes: SLC25A12, SLC25A13, SLC16A1, SLC25A20, SLC29A1, SLC25A11, SLC25A26, SLC25A6, SLC25A5, SLC25A4, MMAA, STARD3, SLC25A15, SLC25A2, SLC25A1, SLC25A19, SLC25A16, SLC25A10, SLC25A22, SLC25A18, AQP8, UCP2, UCP1, UCP3, SLC25A14, SLC25A27, AQP9, ATP8A1, ATP10A, SLC25A3